Phenylobacterium-zucineum (paromita98/RECONSTRUCTION-OF-GENOME-SCALE-METABOLIC-MODEL): alpha-tomatine degradation
Organism: Phenylobacterium zucineum
15 reactions and 1 gene.

1. cellobiose glucohydrolase (rxn00020_c0), EC 3.2.1.21
   H2O + CELB -> 2 beta-D-Glucose  (cytosol)
   Genes: NC_011144_1_3347419_3345638

2. cellobiose glucohydrolase (rxn00222_c0), EC 3.2.1.21
   H2O + CELB -> 2 D-Glucose  (cytosol)
   Genes: NC_011144_1_3347419_3345638

3. beta-glucosidase (methyl-alpha-D-glucoside) (rxn09978_c0), EC 3.2.1.21
   H2O + alpha-Methyl-D-glucoside <-> D-Glucose + Methanol  (cytosol)
   Genes: NC_011144_1_3347419_3345638

4. beta-glucosidase (rxn09979_c0), EC 3.2.1.21
   H2O + beta-Methylglucoside <-> D-Glucose + Methanol  (cytosol)
   Genes: NC_011144_1_3347419_3345638

5. beta-D-Glucosyl-2-coumarinate glucohydrolase (rxn03402_c0), EC 3.2.1.21
   H2O + beta-D-Glucosyl-2-coumarinate -> D-Glucose + 2-Coumarinate  (cytosol)
   Genes: NC_011144_1_3347419_3345638

6. D-Glucoside glucohydrolase (rxn06403_c0), EC 3.2.1.21
   H2O + D-Glucoside -> D-Glucose + ROH  (cytosol)
   Genes: NC_011144_1_3347419_3345638

7. Cyanoglycoside glucohydrolase (rxn06823_c0), EC 3.2.1.21
   H2O + Cyanoglycoside -> D-Glucose + Cyanohydrin  (cytosol)
   Genes: NC_011144_1_3347419_3345638

8. cellobiose glucohydrolase (rxn15007_c0), EC 3.2.1.21
   H2O + beta-Cellobiose -> 2 beta-D-Glucose  (cytosol)
   Genes: NC_011144_1_3347419_3345638

9. cellobiose glucohydrolase (rxn15033_c0), EC 3.2.1.21
   H2O + alpha-Cellobiose -> 2 ALPHA-D-GLUCOSE  (cytosol)
   Genes: NC_011144_1_3347419_3345638

10. Cyanoglycoside glucohydrolase (rxn15501_c0), EC 3.2.1.21
   H2O + Cyanoglycoside -> beta-D-Glucose + Cyanohydrin  (cytosol)
   Genes: NC_011144_1_3347419_3345638

11. Cyanoglycoside glucohydrolase (rxn15502_c0), EC 3.2.1.21
   H2O + Cyanoglycoside -> Cyanohydrin + ALPHA-D-GLUCOSE  (cytosol)
   Genes: NC_011144_1_3347419_3345638

12. beta-D-Glucosyl-2-coumarinate glucohydrolase (rxn15505_c0), EC 3.2.1.21
   H2O + beta-D-Glucosyl-2-coumarinate -> beta-D-Glucose + 2-Coumarinate  (cytosol)
   Genes: NC_011144_1_3347419_3345638

13. beta-D-Glucosyl-2-coumarinate glucohydrolase (rxn15506_c0), EC 3.2.1.21
   H2O + beta-D-Glucosyl-2-coumarinate -> 2-Coumarinate + ALPHA-D-GLUCOSE  (cytosol)
   Genes: NC_011144_1_3347419_3345638

14. 1,4-beta-D-Glucan glucohydrolase (rxn15575_c0), EC 3.2.1.21
   H2O + Cellulose -> beta-D-Glucose  (cytosol)
   Genes: NC_011144_1_3347419_3345638

15. Extracellular cellulose degradation (rxn90112_c0), EC 3.2.1.21
   499 H2O + Cellulose-e0 -> 500 D-Glucose  (extracellular space)
   Genes: NC_011144_1_3347419_3345638